A KEGG organism pathway
Organism: Janthinobacterium sp. 1_2014MBL_MicDiv (Prokaryotes > Bacteria > Betaproteobacteria > Janthinobacterium)
Derived from the reference map by orthology, which does not show that the pathway is active here.

Genes
YQ44_12865: hypothetical protein [K12340]
YQ44_01085: channel protein TolC [K12340]
YQ44_12870: membrane protein [K11003]
YQ44_12875: peptidase C39 [K11004]
YQ44_25440: general secretion pathway protein GspD [K02453]
YQ44_02005: general secretion pathway protein GspD [K02453]
YQ44_19655: general secretion pathway protein GspD [K02453]
YQ44_10640: general secretion pathway protein GspD [K02453]
YQ44_14225: hypothetical protein [K02453]
YQ44_25425: hypothetical protein [K02452]
YQ44_25430: general secretion pathway protein GspF [K02455]
YQ44_02035: general secretion pathway protein GspF [K02455]
YQ44_19685: type II secretion system protein [K02455]
YQ44_10580: type II secretion system protein [K02455]
YQ44_14205: hypothetical protein [K02455]
YQ44_25480: secretion system protein G [K02456]
YQ44_01995: type II secretion system protein G [K02456]
YQ44_02000: general secretion pathway protein GspG [K02456]
YQ44_19645: type II secretion system protein G [K02456]
YQ44_19650: general secretion pathway protein GspG [K02456]
YQ44_19690: general secretion pathway protein GspG [K02456]
YQ44_10610: general secretion pathway protein GspG [K02456]
YQ44_10615: type II secretion system protein G [K02456]
YQ44_14215: type II secretion system protein G [K02456]
YQ44_14220: general secretion pathway protein GspG [K02456]
YQ44_25475: general secretion pathway protein GspH [K02457]
YQ44_25470: general secretion pathway protein GspI [K02458]
YQ44_25465: type II secretory pathway component PulJ [K02459]
YQ44_25460: general secretion pathway protein GspK [K02460]
YQ44_25455: general secretion pathway protein GspL [K02461]
YQ44_25450: general secretion pathway protein GspM [K02462]
YQ44_25435: general secretion pathway protein GspE [K02454; EC 7.4.2.8]
YQ44_02030: general secretion pathway protein GspE [K02454; EC 7.4.2.8]
YQ44_04070: type II secretion system protein E [K02454; EC 7.4.2.8]
YQ44_19680: general secretion pathway protein GspE [K02454; EC 7.4.2.8]
YQ44_10585: general secretion pathway protein GspE [K02454; EC 7.4.2.8]
YQ44_14200: general secretion pathway protein GspE [K02454; EC 7.4.2.8]
YQ44_00375: preprotein translocase subunit SecD [K03072]
YQ44_00380: preprotein translocase subunit SecF [K03074]
YQ44_25200: preprotein translocase subunit SecE [K03073]
YQ44_07135: preprotein translocase subunit SecG [K03075]
secY (YQ44_24870): preprotein translocase subunit SecY [K03076]
YQ44_00370: preprotein translocase subunit YajC [K03210]
YQ44_00020: insertase [K03217]
secA (YQ44_22460): preprotein translocase subunit SecA [K03070; EC 7.4.2.8]
YQ44_22630: cell division protein FtsY [K03110]
YQ44_25515: protein-export protein SecB [K03071]
YQ44_02370: signal recognition particle [K03106; EC 3.6.5.4]
YQ44_27485: preprotein translocase subunit TatA [K03116]
tatB (YQ44_27490): preprotein translocase [K03117]
YQ44_27495: twin-arginine protein translocation system subunit TatC [K03118]
YQ44_14025: type VI secretion system Vgr family protein [K11904]
YQ44_21865: type IV secretion protein Rhs [K11904]
YQ44_06875: cytoplasmic protein USSDB7A [K11903]
YQ44_16785: cytoplasmic protein USSDB7A [K11903]
YQ44_13905: hypothetical protein [K11903]
YQ44_14065: virulence factor secretion apparatus protein [K11903]
YQ44_06855: membrane protein [K11906]
YQ44_16745: type VI secretion protein VasK [K11891]
YQ44_06830: type VI secretion protein VasK [K11891]
YQ44_13975: hypothetical protein [K11891]
YQ44_06845: type VI secretion system protein ImpK [K11892]
YQ44_16810: type VI secretion system protein ImpK [K11892]
YQ44_06885: ATPase AAA [K11907]
YQ44_16765: ATPase AAA [K11907]
YQ44_14030: ATPase AAA [K11907]

The pathway described above: Bacterial secretion system - Janthinobacterium sp. 1_2014MBL_MicDiv
KEGG pathway jaz03070
Class: Environmental Information Processing > Membrane transport
